AGORA2 Escherichia coli KTE88: Cholesterol metabolism
Organism: Escherichia coli KTE88
5 reactions and 5 genes.

1. Dimethylallyltranstransferase (DMATT), EC 2.5.1.1
   Dimethylallyl diphosphate + Isopentenyl diphosphate -> Geranyl diphosphate + Diphosphate  (cytosol)
   Genes: WGS_RS21630 and unknown gene and (WP_001047347.1 or WGS_RS08055) and unknown gene

2. Geranyltranstransferase (GRTT), EC 2.5.1.10
   Geranyl diphosphate + Isopentenyl diphosphate -> Farnesyl diphosphate + Diphosphate  (cytosol)
   Genes: (WGS_RS21630 and unknown gene and (WP_001047347.1 or WGS_RS08055) and unknown gene) or WGS_RS21630

3. Farnesyltranstransferase (FRTT), EC 2.5.1.29
   Farnesyl diphosphate + Isopentenyl diphosphate -> 2-trans,6-trans,10-trans-geranylgeranyl diphosphate(3-) + Diphosphate  (cytosol)
   Genes: WGS_RS08055 or WP_001047347.1

4. Farnesyltranstransferase (Trans, Trans, Cis-Geranylgeranyl Diphosphate-Generating) (FT), EC 2.5.1.-
   Farnesyl diphosphate + Isopentenyl diphosphate -> Diphosphate + trans,trans,cis-Geranylgeranyl diphosphate  (cytosol)
   Genes: WGS_RS00680

5. Squalene epoxidase (nad[c]) (SQLE)
   proton + Nicotinamide adenine dinucleotide - reduced + O2 + squalene -> (S)-2,3-epoxysqualene + Water + Nicotinamide adenine dinucleotide  (cytosol)
   Genes: WP_001298417.1